Squalene and cholesterol synthesis in Streptococcus sobrinus TCI 16
Subsystem of AGORA2 Streptococcus sobrinus TCI 16, a genome-scale metabolic model of Streptococcus sobrinus TCI 16, version 2.01. It holds 5 reactions and 5 genes.

- CoA + H+ + Hydroxymethylglutaryl-CoA <=> Acetoacetyl-CoA + Acetyl-CoA + H2O in the cytosol. Hydroxymethylglutaryl CoA synthase (EC 2.3.3.10), encoded by IYY_RS0104500. MetaNetX MNXR100660.
- ATP + (R)-mevalonate => (R)-5-phosphonatomevalonate(3-) + ADP + H+ in the cytosol. Mevalonate Kinase (ATP) Cytosol, encoded by IYY_RS0103120. MetaNetX MNXR3507.
- (R)-5-phosphonatomevalonate(3-) + ATP => (R)-5-Diphosphomevalonate + ADP in the cytosol. Phosphomevalonate Kinase, Cytosol, encoded by IYY_RS0103110. MetaNetX MNXR69766.
- (R)-5-Diphosphomevalonate + ATP => ADP + CO2 + Isopentenyl diphosphate + phosphate in the cytosol. Diphosphomevalonate Decarboxylase, Cytosol, encoded by IYY_RS0103115. MetaNetX MNXR68753.
- Isopentenyl diphosphate <=> Dimethylallyl diphosphate in the cytosol. Isopentenyl-Diphosphate D-Isomerase (EC 5.3.3.2), encoded by IYY_RS0103105. Rhea 23287; KEGG R01123; MetaNetX MNXR100796.

Genes: IYY_RS0103115, IYY_RS0104500, IYY_RS0103105, IYY_RS0103120, IYY_RS0103110